One subsystem of EMBL GEMs Prevotella multiformis DSM 16608, a genome-scale metabolic model of Prevotella multiformis DSM 16608: 3 reactions and 2 genes.
The model file names no subsystems; reactions are grouped by the subsystem or pathway that their identifiers have in BiGG, VMH, KEGG or MetaCyc, so a group may be only a fragment of its pathway.

reaction | equation | compartment | EC | gene rule | PMID
Glycine C acetyltransferase  irreversible | L-2-Amino-3-oxobutanoate + CoA → Acetyl-CoA + Glycine | cytosol | 2.3.1.37 | kbl | -
L-allo-Threonine Aldolase | L-Allo-threonine → Acetaldehyde + Glycine | cytosol | 4.1.2.5 | glyA | -
Threonine aldolase | L-Threonine → Acetaldehyde + Glycine | cytosol | 4.1.2.5 | glyA | -

Genes: kbl, glyA

Subsystem: Glycine, serine, alanine, and threonine metabolism